A KEGG organism pathway
Organism: Pseudomonas syringae CC1557 (Prokaryotes > Bacteria > other Gammaproteobacteria > Pseudomonas) (part 8 of 9)
Projected from a reference pathway through KEGG orthologs, so not all of it need apply to this organism.

## Further reactions
  UDP-glucose <=> Cellulose. UDP-glucose + Cellulose <=> UDP + Cellulose (R02889, EC 2.4.1.12). Catalysed by cellulose synthase (UDP-forming): N018_21250.
  Cellobiose <=> D-Glucose. Cellobiose + H2O <=> 2 D-Glucose (R00306, EC 3.2.1.21). Catalysed by beta-glucosidase: N018_05185, N018_11360, N018_15835, N018_17370.
  Cellodextrin <=> Cellobiose. Cellodextrin + (n-2) H2O <=> (n-2) D-Glucose + Cellobiose (R02887, EC 3.2.1.21). Catalysed by beta-glucosidase: N018_05185, N018_11360, N018_15835, N018_17370.
  beta-D-Glucoside <=> D-Glucose. beta-D-Glucoside + H2O <=> D-Glucose + ROH (R03527, EC 3.2.1.21). Catalysed by beta-glucosidase: N018_05185, N018_11360, N018_15835, N018_17370.
  D-Glucuronolactone <=> D-Glucarate. D-Glucuronolactone + NAD+ + 2 H2O <=> D-Glucarate + NADH + H+ (R02957, EC 1.2.1.3). Catalysed by aldehyde dehydrogenase (NAD+): N018_07865, N018_07915, N018_17140.
  D-Glucarate <=> 5-Dehydro-4-deoxy-D-glucarate. D-Glucarate <=> 5-Dehydro-4-deoxy-D-glucarate + H2O (R02752, EC 4.2.1.40). Catalysed by glucarate dehydratase: N018_13690, gudD (N018_15695).
  5-Dehydro-4-deoxy-D-glucarate <=> 2,5-Dioxopentanoate. 5-Dehydro-4-deoxy-D-glucarate <=> 2,5-Dioxopentanoate + H2O + CO2 (R02279, EC 4.2.1.41). Catalysed by 5-dehydro-4-deoxyglucarate dehydratase: N018_04050.
  D-Glucarate <=> 2-Dehydro-3-deoxy-D-glucarate. D-Glucarate <=> 2-Dehydro-3-deoxy-D-glucarate + H2O (R08056, EC 4.2.1.40). Catalysed by glucarate dehydratase: N018_13690, gudD.
  L-Arabinono-1,4-lactone <=> L-Arabinonate. L-Arabinono-1,4-lactone + H2O <=> L-Arabinonate (R02526, EC 3.1.1.15). Catalysed by L-arabinonolactonase: N018_10210.
  L-Arabinonate <=> 2-Dehydro-3-deoxy-L-arabinonate. L-Arabinonate <=> 2-Dehydro-3-deoxy-L-arabinonate + H2O (R02522, EC 4.2.1.25). Catalysed by L-arabonate dehydrase: N018_17750.
  O-Succinyl-L-homoserine <=> L-Homocysteine. O-Succinyl-L-homoserine + Hydrogen sulfide <=> L-Homocysteine + Succinate (R01288, EC 2.5.1.-). Catalysed by O-succinylhomoserine sulfhydrylase: N018_17935.
  Indole-3-acetaldehyde <=> Indole-3-acetate. Indole-3-acetaldehyde + NAD+ + H2O <=> Indole-3-acetate + NADH + H+ (R02678, EC 1.2.1.3). Catalysed by aldehyde dehydrogenase (NAD+): N018_07865, N018_07915, N018_17140.
  (Indol-3-yl)acetamide <=> Indole-3-acetate. (Indol-3-yl)acetamide + H2O <=> Indole-3-acetate + Ammonia (R03096, EC 3.5.1.4). Catalysed by amidase: N018_10480, N018_22200.
  4-Hydroxybenzoyl-CoA <=> 4-Hydroxybenzoate. 4-Hydroxybenzoyl-CoA + H2O <=> 4-Hydroxybenzoate + CoA (R01301, EC 3.1.2.23). Catalysed by 4-hydroxybenzoyl-CoA thioesterase: N018_18605.
  3,4-Dihydroxyphenylacetaldehyde <=> 3,4-Dihydroxyphenylacetate. 3,4-Dihydroxyphenylacetaldehyde + NAD+ + H2O <=> 3,4-Dihydroxyphenylacetate + NADH + H+ (R03300, EC 1.2.1.39). Catalysed by phenylacetaldehyde dehydrogenase: N018_13965.
  3-Hydroxyanthranilate <=> Cinnavalininate. 2 3-Hydroxyanthranilate + 4 Oxygen <=> Cinnavalininate + 2 Superoxide + 2 Hydrogen peroxide + 2 H+ (R02670, EC 1.11.1.21, 1.11.1.6). Catalysed by catalase: N018_16820, katE (N018_24310); catalase-peroxidase: N018_04115.
  Nicotinate D-ribonucleotide <=> Nicotinate. Nicotinate D-ribonucleotide + Diphosphate + ADP + Orthophosphate <=> Nicotinate + 5-Phospho-alpha-D-ribose 1-diphosphate + ATP + H2O + H+ (R01724, EC 6.3.4.21). Catalysed by nicotinate phosphoribosyltransferase: N018_23120.
  Nicotinate <=> Nicotinamide. Nicotinamide + H2O <=> Nicotinate + Ammonia (R01268, EC 3.5.1.19). Catalysed by nicotinamidase/pyrazinamidase: N018_15720.
  Nicotinate D-ribonucleotide <=> Deamino-NAD+. Deamino-NAD+ + H2O <=> AMP + Nicotinate D-ribonucleotide (R03004, EC 3.6.1.22, 3.6.1.9). Catalysed by NAD+ diphosphatase: N018_15025; nucleoside triphosphate diphosphatase: N018_06940.
  Nicotinate D-ribonucleotide <=> Nicotinate D-ribonucleoside. Nicotinate D-ribonucleotide + H2O <=> Nicotinate D-ribonucleoside + Orthophosphate (R03346, EC 3.1.3.5). Catalysed by 5'-nucleotidase: N018_09645; 5'/3'-nucleotidase: N018_18850.
  NAD+ <=> NADP+. ATP + NAD+ <=> ADP + NADP+ (R00104, EC 2.7.1.23). Catalysed by NAD+ kinase: ppnK (N018_17840).
  NAD+ <=> NADP+. NADPH + NAD+ <=> NADP+ + NADH (R00112, EC 1.6.1.1). Catalysed by NAD(P) transhydrogenase: N018_08840.
  NAD+ <=> Nicotinamide. NAD+ + Histone N6-acetyl-L-lysine + H2O <=> Nicotinamide + Histone-L-lysine + O-Acetyl-ADP-ribose + H+ (R10633, EC 2.3.1.286). Catalysed by NAD-dependent protein deacetylase/lipoamidase: N018_06985.
  NAD+ <=> Nicotinamide. NAD+ + Protein N6-acetyl-L-lysine + H2O <=> Nicotinamide + Protein lysine + O-Acetyl-ADP-ribose + H+ (R10634, EC 2.3.1.286). Catalysed by NAD-dependent protein deacetylase/lipoamidase: N018_06985.
  NAD+ <=> NADP+. NADPH + NAD+ + H+ <=> NADP+ + NADH + H+ (R13176, EC 7.1.1.1). Catalysed by proton-translocating NAD(P)+ transhydrogenase subunit alpha: N018_14270, N018_14275, N018_25330, N018_25335; proton-translocating NAD(P)+ transhydrogenase subunit beta: N018_14280, N018_25340.
  dGDP <=> dGTP. dGTP + Pyruvate <=> dGDP + Phosphoenolpyruvate (R01858, EC 2.7.1.40). Catalysed by pyruvate kinase: N018_04995.
  dGDP <=> dGMP. ATP + dGMP <=> ADP + dGDP (R02090, EC 2.7.4.8). Catalysed by guanylate kinase: N018_00560.
  dCDP <=> dCMP. ATP + dCMP <=> ADP + dCDP (R01665, EC 2.7.4.25). Catalysed by CMP/dCMP kinase: N018_07205.
  GDP-mannose <=> GDP-D-mannuronate. GDP-mannose + H2O + 2 NAD+ <=> GDP-D-mannuronate + 2 NADH + 2 H+ (R00880, EC 1.1.1.132). Catalysed by GDP-mannose 6-dehydrogenase: N018_20355.
  GDP-D-mannuronate <=> (beta-D-Mannuronate)n. GDP-D-mannuronate + (beta-D-Mannuronate)n <=> (beta-D-Mannuronate)n + GDP (R08692, EC 2.4.1.33). Catalysed by mannuronan synthase: N018_20360; mannuronan synthase: N018_20365.
  (beta-D-Mannuronate)n <=> (Alginate)n (R08693, EC 5.1.3.37). Catalysed by mannuronan 5-epimerase: N018_20380.
  (Alginate)n <=> Oligouronide with 4-deoxy-alpha-L-erythro-hex-4-enopyranuronosyl group (R03706, EC 4.2.2.3). Catalysed by poly(beta-D-mannuronate) lyase: algL (N018_20390).
  L-Alanine <=> D-Alanine (R00401, EC 5.1.1.1). Catalysed by alanine racemase: N018_00430.
  2,3-Dihydroxytoluene <=> 2-Hydroxy-6-keto-2,4-heptadienoate. 2,3-Dihydroxytoluene + Oxygen <=> 2-Hydroxy-6-keto-2,4-heptadienoate (R04089, EC 1.13.11.2). Catalysed by catechol 2,3-dioxygenase: N018_13895.
  L-Citrulline <=> L-Arginine. L-Arginine + H2O <=> L-Citrulline + Ammonia (R00552, EC 3.5.3.6). Catalysed by arginine deiminase: N018_14240.
  4-Guanidinobutanamide <=> 4-Guanidinobutanoate. 4-Guanidinobutanamide + H2O <=> 4-Guanidinobutanoate + Ammonia (R03180, EC 3.5.1.4). Catalysed by amidase: N018_10480, N018_22200.
  4-Guanidinobutanal <=> 4-Guanidinobutanoate. 4-Guanidinobutanal + NAD+ + H2O <=> 4-Guanidinobutanoate + NADH + H+ (R03177, EC 1.2.1.54). Catalysed by 4-guanidinobutyraldehyde dehydrogenase / NAD-dependent aldehyde dehydrogenase: N018_00480.
  Indole <=> L-Tryptophan. L-Serine + Indole <=> L-Tryptophan + H2O (R00674, EC 4.2.1.20). Catalysed by tryptophan synthase alpha chain: trpA; tryptophan synthase beta chain: N018_00150.
  3-Dehydroshikimate <=> Shikimate. Shikimate + NAD+ <=> 3-Dehydroshikimate + NADH + H+ (R06847, EC 1.1.1.24). Catalysed by quinate/shikimate dehydrogenase (NAD+): N018_09990.
  Pyridoxal phosphate <=> Pyridoxamine phosphate. Pyridoxamine phosphate + H2O + Oxygen <=> Pyridoxal phosphate + Ammonia + Hydrogen peroxide (R00277, EC 1.4.3.5). Catalysed by pyridoxamine 5'-phosphate oxidase: N018_06255, N018_11255.
  Pyridoxamine phosphate <=> Pyridoxamine. ATP + Pyridoxamine <=> ADP + Pyridoxamine phosphate (R02493, EC 2.7.1.35). Catalysed by pyridoxine kinase: N018_25600.
  D-Gluconic acid <=> D-Glucono-1,5-lactone. D-Glucono-1,5-lactone + H2O <=> D-Gluconic acid (R01519, EC 3.1.1.17). Catalysed by gluconolactonase: N018_10360, N018_19870, N018_21850.
  D-Glucono-1,5-lactone <=> beta-D-Glucose. beta-D-Glucose + NAD+ <=> D-Glucono-1,5-lactone + NADH + H+ (R01520, EC 1.1.1.47). Catalysed by glucose 1-dehydrogenase: N018_10680.
  D-Glucono-1,5-lactone <=> beta-D-Glucose. beta-D-Glucose + NADP+ <=> D-Glucono-1,5-lactone + NADPH + H+ (R01521, EC 1.1.1.47). Catalysed by glucose 1-dehydrogenase: N018_10680.
  D-Glucono-1,5-lactone <=> D-Glucose. D-Glucose + Ubiquinone <=> D-Glucono-1,5-lactone + Ubiquinol (R06620, EC 1.1.5.2). Catalysed by quinoprotein glucose dehydrogenase: N018_14495.
  D-Gluconic acid <=> 6-Phospho-D-gluconate. ATP + D-Gluconic acid <=> ADP + 6-Phospho-D-gluconate (R01737, EC 2.7.1.12). Catalysed by gluconokinase: N018_16750.
  O-Phospho-L-serine <=> L-Cysteine. O-Phospho-L-serine + Hydrogen sulfide <=> L-Cysteine + Orthophosphate (R07274, EC 2.5.1.47). Catalysed by cysteine synthase: N018_18325.
  Tryptamine <=> Indole-3-acetaldehyde. Tryptamine + H2O + Oxygen <=> Indole-3-acetaldehyde + Ammonia + Hydrogen peroxide (R02173, EC 1.4.3.4). Catalysed by monoamine oxidase: N018_02180.
  3-Hydroxy-9,10-secoandrosta-1,3,5(10)-triene-9,17-dione <=> 3,4-Dihydroxy-9,10-secoandrosta-1,3,5(10)-triene-9,17-dione. 3-Hydroxy-9,10-secoandrosta-1,3,5(10)-triene-9,17-dione + Reduced FMN + Oxygen <=> 3,4-Dihydroxy-9,10-secoandrosta-1,3,5(10)-triene-9,17-dione + FMN + H2O (R09819, EC 1.14.14.12). Catalysed by 3-hydroxy-9,10-secoandrosta-1,3,5(10)-triene-9,17-dione monooxygenase reductase component: N018_03235.
  Thymine <=> Thymidine. Thymidine + Orthophosphate <=> Thymine + 2-Deoxy-D-ribose 1-phosphate (R01570, EC 2.4.2.2). Catalysed by purine/pyrimidine-nucleoside phosphorylase: N018_08530.
  dTTP <=> dTMP. dTTP + H2O <=> dTMP + Diphosphate (R11323, EC 3.6.1.9, 3.6.1.-). Catalysed by nucleoside triphosphate diphosphatase: N018_06940; nucleoside triphosphate pyrophosphatase: N018_04415.
  dTMP <=> Thymine. dTMP + H2O <=> Thymine + 2-Deoxy-D-ribose 1-phosphate (R12956, EC 3.2.2.10). Catalysed by pyrimidine/purine-5'-nucleotide nucleosidase: N018_07990.
  Thymidine <=> dTMP. dTMP + H2O <=> Thymidine + Orthophosphate (R01569, EC 3.1.3.5). Catalysed by 5'-nucleotidase: N018_09645; 5'/3'-nucleotidase: N018_18850.
  7,8-Diaminononanoate <=> 8-Amino-7-(carboxyamino)nonanoate. 7,8-Diaminononanoate + CO2 <=> 8-Amino-7-(carboxyamino)nonanoate (R12933, EC 6.3.3.3). Catalysed by dethiobiotin synthetase: N018_02390.
  3-Hydroxypimeloyl-CoA <=> 3-Oxopimeloyl-CoA. 3-Hydroxypimeloyl-CoA + NAD+ <=> 3-Oxopimeloyl-CoA + NADH + H+ (R05305, EC 1.1.1.35). Catalysed by 3-hydroxyacyl-CoA dehydrogenase / enoyl-CoA hydratase / 3-hydroxybutyryl-CoA epimerase / enoyl-CoA isomerase: fadB.
  3-Oxopimeloyl-CoA <=> Glutaryl-CoA. 3-Oxopimeloyl-CoA + CoA <=> Glutaryl-CoA + Acetyl-CoA (R05586, EC 2.3.1.16). Catalysed by acetyl-CoA acyltransferase: fadA.
  Biotin <=> Biotinyl-5'-AMP. ATP + Biotin <=> Diphosphate + Biotinyl-5'-AMP (R01074, EC 6.3.4.15). Catalysed by BirA family transcriptional regulator, biotin operon repressor / biotin---[acetyl-CoA-carboxylase] ligase: N018_02930.
  Biotinyl-5'-AMP <=> Holo-[carboxylase]. Biotinyl-5'-AMP + Apo-[carboxylase] <=> AMP + Holo-[carboxylase] (R05145, EC 6.3.4.15). Catalysed by BirA family transcriptional regulator, biotin operon repressor / biotin---[acetyl-CoA-carboxylase] ligase: N018_02930.
  (S)-Allantoin <=> (R)(-)-Allantoin (R03925, EC 5.1.99.3). Catalysed by allantoin racemase: N018_07845.
  (S)-Ureidoglycolate <=> Urea. (S)-Ureidoglycolate <=> Glyoxylate + Urea (R00776, EC 4.3.2.3). Catalysed by ureidoglycolate lyase: N018_17245.
  Urea <=> Urea-1-carboxylate. ATP + Urea + HCO3- <=> ADP + Orthophosphate + Urea-1-carboxylate (R00774, EC 6.3.4.6). Catalysed by urea/guanidine carboxylase: N018_05605, N018_13650.
  Urea-1-carboxylate <=> CO2. Urea-1-carboxylate + H2O <=> 2 CO2 + 2 Ammonia (R00005, EC 3.5.1.54). Catalysed by allophanate hydrolase: N018_05600, N018_19800.
  Urea <=> HCO3-. Urea + 2 H2O <=> HCO3- + 2 Ammonia (R13420, EC 3.5.1.5). Catalysed by urease subunit alpha: ureC (N018_22970); urease subunit beta: ureB (N018_22965); urease subunit gamma: ureA (N018_22950).
  HCO3- <=> CO2. HCO3- + H+ <=> CO2 + H2O (R10092, EC 4.2.1.1). Catalysed by carbonic anhydrase: N018_21370, N018_24270.
  alpha-Maltose 1-phosphate <=> Amylose. alpha-Maltose 1-phosphate + Amylose(n) <=> Orthophosphate + Amylose(n+2) (R09994, EC 2.4.99.16). Catalysed by starch synthase (maltosyl-transferring): N018_14830.
  Starch <=> Dextrin. Starch <=> Dextrin + Maltose (R02112, EC 3.2.1.1). Catalysed by alpha-amylase: N018_10220; maltose alpha-D-glucosyltransferase / alpha-amylase: N018_14825.
  Maltodextrin <=> Maltose. Maltodextrin + H2O <=> Maltose (R11262, EC 3.2.1.1). Catalysed by alpha-amylase: N018_10220; maltose alpha-D-glucosyltransferase / alpha-amylase: N018_14825.
  Maltose <=> alpha,alpha-Trehalose (R01557, EC 5.4.99.16). Catalysed by maltose alpha-D-glucosyltransferase / alpha-amylase: N018_14825.
  Maltose <=> D-Glucose. Amylose + n D-Glucose <=> n Maltose (R05196, EC 2.4.1.25). Catalysed by 4-alpha-glucanotransferase: N018_11585.
  S-Adenosyl-L-homocysteine <=> S-Inosyl-L-homocysteine. S-Adenosyl-L-homocysteine + H2O <=> S-Inosyl-L-homocysteine + Ammonia (R00193, EC 3.5.4.28). Catalysed by 5-methylthioadenosine/S-adenosylhomocysteine deaminase: N018_07175.
  Tetrahydrobiopterin <=> 4a-Hydroxytetrahydrobiopterin. L-Phenylalanine + Tetrahydrobiopterin + Oxygen <=> L-Tyrosine + 4a-Hydroxytetrahydrobiopterin (R07211, EC 1.14.16.1). Catalysed by phenylalanine-4-hydroxylase: phhA.
  4a-Hydroxytetrahydrobiopterin <=> Dihydrobiopterin. 4a-Hydroxytetrahydrobiopterin <=> Dihydrobiopterin + H2O (R04734, EC 4.2.1.96). Catalysed by 4a-hydroxytetrahydrobiopterin dehydratase: phhB (N018_07540).
  Tetrahydrobiopterin <=> 7,8-Dihydrobiopterin. Tetrahydrobiopterin + NADP+ <=> 7,8-Dihydrobiopterin + NADPH + H+ (R11765, EC 1.5.1.3). Catalysed by dihydrofolate reductase: N018_01770.
  O-Acetyl-L-serine <=> S-Sulfo-L-cysteine. O-Acetyl-L-serine + Thiosulfate <=> S-Sulfo-L-cysteine + Acetate (R03132, EC 2.5.1.144). Catalysed by S-sulfo-L-cysteine synthase (O-acetyl-L-serine-dependent): N018_06925.
  Naringenin <=> Naringenin 7-O-beta-D-glucoside. Naringenin 7-O-beta-D-glucoside + H2O <=> Naringenin + beta-D-Glucose (R13081, EC 3.2.1.21). Catalysed by beta-glucosidase: N018_05185, N018_11360, N018_15835, N018_17370.
  Tyramine <=> 4-Hydroxyphenylacetaldehyde. Tyramine + H2O + Oxygen <=> 4-Hydroxyphenylacetaldehyde + Ammonia + Hydrogen peroxide (R02382, EC 1.4.3.4, 1.4.3.-). Catalysed by monoamine oxidase: N018_02180; tyramine oxidase subunit A: N018_13830; tyramine oxidase subunit B: N018_13840.
  (S)-4-Hydroxymandelonitrile <=> Dhurrin. Dhurrin + H2O <=> (S)-4-Hydroxymandelonitrile + beta-D-Glucose (R10035, EC 3.2.1.21). Catalysed by beta-glucosidase: N018_05185, N018_11360, N018_15835, N018_17370.
  Reduced FMN <=> FMN. Reduced FMN + NADP+ <=> FMN + NADPH + H+ (R05706, EC 1.5.1.38). Catalysed by FMN reductase: N018_16215.
  Reduced FMN <=> Dimethylbenzimidazole. Reduced FMN + Oxygen <=> Dimethylbenzimidazole + D-Erythrose 4-phosphate + H2O (R09083, EC 1.13.11.79). Catalysed by 5,6-dimethylbenzimidazole synthase: N018_07015.
  Reduced FMN <=> Prenylated FMNH2. Dimethylallyl phosphate + Reduced FMN <=> Prenylated FMNH2 + Orthophosphate (R11225, EC 2.5.1.129). Catalysed by flavin prenyltransferase: N018_03575.
  Formaldehyde <=> Formate. Formaldehyde + NAD+ + H2O <=> Formate + NADH + H+ (R00604, EC 1.2.1.46). Catalysed by glutathione-independent formaldehyde dehydrogenase: N018_01840, N018_15260.
  S-(Hydroxymethyl)glutathione <=> S-Formylglutathione. S-(Hydroxymethyl)glutathione + NAD+ <=> S-Formylglutathione + NADH + H+ (R06983, EC 1.1.1.284). Catalysed by S-(hydroxymethyl)glutathione dehydrogenase / alcohol dehydrogenase: N018_18870.
  S-Formylglutathione <=> Formate. S-Formylglutathione + H2O <=> Formate + Glutathione (R00527, EC 3.1.2.12). Catalysed by S-formylglutathione hydrolase: N018_18865.
  Methylamine <=> N-Methyl-L-glutamate. Methylamine + L-Glutamate <=> Ammonia + N-Methyl-L-glutamate (R01586, EC 2.1.1.21). Catalysed by methylamine---glutamate N-methyltransferase subunit A: N018_10550; methylamine---glutamate N-methyltransferase subunit B: N018_10555; methylamine---glutamate N-methyltransferase subunit C: N018_10560.
  D-Galacturonate <=> D-Galactaro-1,5-lactone. D-Galacturonate + NAD+ <=> D-Galactaro-1,5-lactone + NADH + H+ (R10841, EC 1.1.1.203). Catalysed by uronate dehydrogenase: N018_21145.
  Molybdoenzyme molybdenum cofactor <=> Guanylyl molybdenum cofactor. Molybdoenzyme molybdenum cofactor + GTP <=> Guanylyl molybdenum cofactor + Diphosphate (R11581, EC 2.7.7.77). Catalysed by molybdenum cofactor guanylyltransferase: N018_10005.
  Molybdoenzyme molybdenum cofactor <=> Cytidylyl molybdenum cofactor. Molybdoenzyme molybdenum cofactor + CTP <=> Cytidylyl molybdenum cofactor + Diphosphate (R11582, EC 2.7.7.76). Catalysed by molybdenum cofactor cytidylyltransferase: N018_15350.
  Ureidoacrylate <=> Aminoacrylate. Ureidoacrylate + H2O <=> Aminoacrylate + Carbamate (R09980, EC 3.5.1.110). Catalysed by ureidoacrylate peracid hydrolase: N018_20690.
  Dopamine <=> 3,4-Dihydroxyphenylacetaldehyde. Dopamine + H2O + Oxygen <=> 3,4-Dihydroxyphenylacetaldehyde + Ammonia + Hydrogen peroxide (R04300, EC 1.4.3.4, 1.4.3.-). Catalysed by monoamine oxidase: N018_02180; tyramine oxidase subunit A: N018_13830; tyramine oxidase subunit B: N018_13840.
  3-Methoxytyramine <=> 3-Methoxy-4-hydroxyphenylacetaldehyde. 3-Methoxytyramine + H2O + Oxygen <=> 3-Methoxy-4-hydroxyphenylacetaldehyde + Hydrogen peroxide + Ammonia (R04890, EC 1.4.3.4). Catalysed by monoamine oxidase: N018_02180.
  5-Oxoproline <=> L-Glutamate. ATP + 5-Oxoproline + 2 H2O <=> ADP + Orthophosphate + L-Glutamate (R00251, EC 3.5.2.9). Catalysed by 5-oxoprolinase (ATP-hydrolysing) subunit A: N018_13645, N018_23630.
  Propanoate <=> Propanoyl-CoA. ATP + Propanoate + CoA <=> AMP + Diphosphate + Propanoyl-CoA (R00925, EC 6.2.1.1). Catalysed by acetyl-CoA synthetase: N018_07560.
  myo-Inositol 4-phosphate <=> myo-Inositol. myo-Inositol 4-phosphate + H2O <=> myo-Inositol + Orthophosphate (R01186, EC 3.1.3.25). Catalysed by myo-inositol-1(or 4)-monophosphatase: N018_03190, N018_19530.
  Glycerone <=> Glycerone phosphate. Phosphoenolpyruvate + Glycerone <=> Pyruvate + Glycerone phosphate (R01012, EC 2.7.1.121). Catalysed by phosphoenolpyruvate---glycerone phosphotransferase subunit DhaK: N018_14535; phosphoenolpyruvate---glycerone phosphotransferase subunit DhaL: N018_14540.
  Agmatine <=> N-Carbamoylputrescine. Agmatine + H2O <=> N-Carbamoylputrescine + Ammonia (R01416, EC 3.5.3.12). Catalysed by agmatine deiminase: N018_24910.
  N-Carbamoylputrescine <=> Putrescine. N-Carbamoylputrescine + H2O <=> Putrescine + CO2 + Ammonia (R01152, EC 3.5.1.53). Catalysed by N-carbamoylputrescine amidase: N018_24915.
  4-Aminobutyraldehyde <=> 4-Aminobutanoate. 4-Aminobutyraldehyde + NADP+ + H2O <=> 4-Aminobutanoate + NADPH + H+ (R01986, EC 1.2.1.3). Catalysed by aldehyde dehydrogenase (NAD+): N018_07865, N018_07915, N018_17140.
  4-Aminobutyraldehyde <=> 4-Aminobutanoate. 4-Aminobutyraldehyde + NAD+ + H2O <=> 4-Aminobutanoate + NADH + H+ (R02549, EC 1.2.1.3, 1.2.1.-). Catalysed by aldehyde dehydrogenase (NAD+): N018_07865, N018_07915, N018_17140; 4-guanidinobutyraldehyde dehydrogenase / NAD-dependent aldehyde dehydrogenase: N018_00480.
  Putrescine <=> 4-Aminobutyraldehyde. Putrescine + Pyruvate <=> 4-Aminobutyraldehyde + L-Alanine (R08714, EC 2.6.1.113). Catalysed by putrescine---pyruvate transaminase: N018_01110.
  L-Noradrenaline <=> 3,4-Dihydroxymandelaldehyde. L-Noradrenaline + H2O + Oxygen <=> 3,4-Dihydroxymandelaldehyde + Ammonia + Hydrogen peroxide (R02532, EC 1.4.3.4). Catalysed by monoamine oxidase: N018_02180.
  3,4-Dihydroxymandelaldehyde <=> L-Adrenaline. L-Adrenaline + H2O + Oxygen <=> 3,4-Dihydroxymandelaldehyde + Methylamine + Hydrogen peroxide (R02919, EC 1.4.3.4). Catalysed by monoamine oxidase: N018_02180.
  L-Metanephrine <=> 3-Methoxy-4-hydroxyphenylglycolaldehyde. L-Metanephrine + H2O + Oxygen <=> 3-Methoxy-4-hydroxyphenylglycolaldehyde + Hydrogen peroxide + Methylamine (R04894, EC 1.4.3.4). Catalysed by monoamine oxidase: N018_02180.
  3,4-Dihydroxymandelaldehyde <=> 3,4-Dihydroxyphenylethyleneglycol. 3,4-Dihydroxyphenylethyleneglycol + NAD+ <=> 3,4-Dihydroxymandelaldehyde + NADH + H+ (R04880, EC 1.1.1.1). Catalysed by S-(hydroxymethyl)glutathione dehydrogenase / alcohol dehydrogenase: N018_18870; alcohol dehydrogenase, propanol-preferring: N018_14285; alcohol dehydrogenase: N018_05215.
  L-Normetanephrine <=> 3-Methoxy-4-hydroxyphenylglycolaldehyde. L-Normetanephrine + H2O + Oxygen <=> 3-Methoxy-4-hydroxyphenylglycolaldehyde + Ammonia + Hydrogen peroxide (R04893, EC 1.4.3.4). Catalysed by monoamine oxidase: N018_02180.
  Creatinine <=> N-Methylhydantoin. Creatinine + H2O <=> N-Methylhydantoin + Ammonia (R02922, EC 3.5.4.21). Catalysed by cytosine/creatinine deaminase: N018_06580.
  L-Glutamate 5-semialdehyde <=> L-Glutamate. L-Glutamate 5-semialdehyde + NAD+ + H2O <=> L-Glutamate + NADH + H+ (R00245, EC 1.2.1.88). Catalysed by RHH-type transcriptional regulator, proline utilization regulon repressor / proline dehydrogenase / delta 1-pyrroline-5-carboxylate dehydrogenase: putA.
  3'-Phosphoadenylyl sulfate <=> Adenylyl sulfate. 3'-Phosphoadenylyl sulfate + H2O <=> Adenylyl sulfate + Orthophosphate (R00508, EC 3.1.3.7). Catalysed by 3'(2'), 5'-bisphosphate nucleotidase: N018_24950.
  Galactitol <=> D-Tagatose. Galactitol + NAD+ <=> D-Tagatose + NADH + H+ (R02928, EC 1.1.1.16). Catalysed by galactitol 2-dehydrogenase / sorbitol dehydrogenase: N018_01410.
  D-Galactose <=> D-Galactono-1,4-lactone. D-Galactose + NAD+ <=> D-Galactono-1,4-lactone + NADH + H+ (R01094, EC 1.1.1.48). Catalysed by D-galactose 1-dehydrogenase: N018_22455.
  D-Galactose <=> D-Galactono-1,4-lactone. D-Galactose + NADP+ <=> D-Galactono-1,4-lactone + NADPH + H+ (R01097, EC 1.1.1.48). Catalysed by D-galactose 1-dehydrogenase: N018_22455.
  Raffinose <=> Melibiose. Raffinose + H2O <=> Melibiose + D-Fructose (R02410, EC 3.2.1.26). Catalysed by beta-fructofuranosidase: N018_21880.
  Stachyose <=> D-Gal alpha 1->6D-Gal alpha 1->6D-Glucose. Stachyose + H2O <=> D-Gal alpha 1->6D-Gal alpha 1->6D-Glucose + D-Fructose (R03635, EC 3.2.1.26). Catalysed by beta-fructofuranosidase: N018_21880.
  sn-Glycerol 3-phosphate <=> Glycerone phosphate. sn-Glycerol 3-phosphate + NAD+ <=> Glycerone phosphate + NADH + H+ (R00842, EC 1.1.1.94). Catalysed by glycerol-3-phosphate dehydrogenase (NAD(P)+): N018_09435.
  sn-Glycerol 3-phosphate <=> Glycerone phosphate. sn-Glycerol 3-phosphate + NADP+ <=> Glycerone phosphate + NADPH + H+ (R00844, EC 1.1.1.94). Catalysed by glycerol-3-phosphate dehydrogenase (NAD(P)+): N018_09435.
  sn-Glycerol 3-phosphate <=> Glycerol. ATP + Glycerol <=> ADP + sn-Glycerol 3-phosphate (R00847, EC 2.7.1.30). Catalysed by glycerol kinase: glpK (N018_05990).
  sn-Glycerol 3-phosphate <=> Glycerone phosphate. sn-Glycerol 3-phosphate + FAD <=> Glycerone phosphate + FADH2 (R00848, EC 1.1.5.3). Catalysed by glycerol-3-phosphate dehydrogenase: glpD (N018_05980).
  sn-Glycerol 3-phosphate <=> 1-Acyl-sn-glycerol 3-phosphate. Acyl phosphate + sn-Glycerol 3-phosphate <=> 1-Acyl-sn-glycerol 3-phosphate + Orthophosphate (R12241, EC 2.3.1.275). Catalysed by acyl phosphate:glycerol-3-phosphate acyltransferase: N018_02555.
  1,2-Diacyl-sn-glycerol <=> Phosphatidate. ATP + 1,2-Diacyl-sn-glycerol <=> ADP + Phosphatidate (R02240, EC 2.7.1.107). Catalysed by diacylglycerol kinase (ATP): N018_18770.
  3-(Methylthio)propanoate <=> 1,2-Dihydroxy-5-(methylthio)pent-1-en-3-one. 1,2-Dihydroxy-5-(methylthio)pent-1-en-3-one + Oxygen <=> 3-(Methylthio)propanoate + Formate + CO (R07363, EC 1.13.11.53). Catalysed by 1,2-dihydroxy-3-keto-5-methylthiopentene dioxygenase: N018_08655.
  1-Aminocyclopropane-1-carboxylate <=> 2-Oxobutanoate. 1-Aminocyclopropane-1-carboxylate + H2O <=> 2-Oxobutanoate + Ammonia (R00997, EC 3.5.99.7). Catalysed by 1-aminocyclopropane-1-carboxylate deaminase: N018_17270, N018_17875.
  Phytic acid <=> D-myo-Inositol 1,2,4,5,6-pentakisphosphate. Phytic acid + H2O <=> D-myo-Inositol 1,2,4,5,6-pentakisphosphate + Orthophosphate (R03371, EC 3.1.3.8). Catalysed by 3-phytase: N018_11080.
  Ethanolamine <=> Acetaldehyde. Ethanolamine <=> Acetaldehyde + Ammonia (R00749, EC 4.3.1.7). Catalysed by ethanolamine ammonia-lyase large subunit: N018_03560; ethanolamine ammonia-lyase small subunit: N018_03555.
  CDP-diacylglycerol <=> Phosphatidylglycerophosphate. CDP-diacylglycerol + sn-Glycerol 3-phosphate <=> CMP + Phosphatidylglycerophosphate (R01801, EC 2.7.8.5). Catalysed by CDP-diacylglycerol---glycerol-3-phosphate 3-phosphatidyltransferase: N018_12035.
  Cardiolipin <=> Phosphatidylglycerol. 2 Phosphatidylglycerol <=> Cardiolipin + Glycerol (R07390, EC 2.7.8.-). Catalysed by cardiolipin synthase A/B: N018_16445, N018_25645.
  Cardiolipin <=> Phosphatidylglycerol. Phosphatidylglycerol + Phosphatidylethanolamine <=> Cardiolipin + Ethanolamine (R11062, EC 2.7.8.-). Catalysed by cardiolipin synthase C: N018_00470.
  D-Glucose 6-phosphate <=> D-Glucose. ATP + D-Glucose <=> ADP + D-Glucose 6-phosphate (R00299, EC 2.7.1.2). Catalysed by glucokinase: N018_20100.
  D-Glucose 6-phosphate <=> D-Fructose 6-phosphate (R00771, EC 5.3.1.9). Catalysed by glucose-6-phosphate isomerase: N018_21560.
  Glutathione <=> Cys-Gly. Glutathione + H2O <=> Cys-Gly + L-Glutamate (R00494, EC 3.4.19.13). Catalysed by gamma-glutamyltranspeptidase / glutathione hydrolase: N018_03890, N018_14190.
  Cys-Gly <=> Glycine + L-Cysteine. Cys-Gly + H2O <=> L-Cysteine + Glycine (R00899, EC 3.4.11.1, 3.4.11.2). Catalysed by leucyl aminopeptidase: N018_20200; aminopeptidase N: pepN (N018_17815).
  Glutathione <=> (5-L-Glutamyl)-L-amino acid. Glutathione + L-Amino acid <=> Cys-Gly + (5-L-Glutamyl)-L-amino acid (R01262, EC 2.3.2.2). Catalysed by gamma-glutamyltranspeptidase / glutathione hydrolase: N018_03890, N018_14190.
  Glutathione <=> R-S-Glutathione. RX + Glutathione <=> Halide + R-S-Glutathione (R03522, EC 2.5.1.18). Catalysed by glutathione S-transferase: N018_00790, N018_04760, N018_08585, N018_14780, N018_17710, N018_18140, N018_19765, N018_21710.
  R-S-Glutathione <=> R-S-Cysteinylglycine. R-S-Glutathione + H2O <=> R-S-Cysteinylglycine + L-Glutamate (R03916, EC 2.3.2.2). Catalysed by gamma-glutamyltranspeptidase / glutathione hydrolase: N018_03890, N018_14190.
  R-S-Cysteinylglycine <=> S-Substituted L-cysteine. R-S-Cysteinylglycine + H2O <=> S-Substituted L-cysteine + Glycine (R04951, EC 3.4.11.1, 3.4.11.2). Catalysed by leucyl aminopeptidase: N018_20200; aminopeptidase N: pepN.
  Glutathione disulfide <=> Glutathione. 2 Glutathione + NADP+ <=> Glutathione disulfide + NADPH + H+ (R00115, EC 1.8.1.7). Catalysed by glutathione reductase (NADPH): N018_11660.
  Glutathione <=> 5-Oxoproline + Cys-Gly. Glutathione <=> Cys-Gly + 5-Oxoproline (R11861, EC 4.3.2.7). Catalysed by glutathione-specific gamma-glutamylcyclotransferase: N018_24195.
  Glutathione disulfide <=> Glutathione. Hydrogen peroxide + 2 Glutathione <=> Glutathione disulfide + 2 H2O (R00274, EC 1.11.1.9). Catalysed by glutathione peroxidase: N018_07065, N018_07350, N018_20635.
  L-Fuculose 1-phosphate <=> Glycerone phosphate. L-Fuculose 1-phosphate <=> Glycerone phosphate + (S)-Lactaldehyde (R02262, EC 4.1.2.17). Catalysed by L-fuculose-phosphate aldolase: N018_14430.
  Nitroalkane <=> Nitrite. Ethylnitronate + Oxygen + Reduced FMN <=> Acetaldehyde + Nitrite + FMN + H2O (R00025, EC 1.13.12.16). Catalysed by nitronate monooxygenase: N018_13450.
  Peptide <=> L-Proline. Peptide + H2O <=> L-Proline + Peptide (R00135, EC 3.4.11.5). Catalysed by proline iminopeptidase: N018_23895.
  (R)-Malate <=> Pyruvate. (R)-Malate + NAD+ <=> Pyruvate + CO2 + NADH + H+ (R00215, EC 1.1.1.83). Catalysed by tartrate dehydrogenase/decarboxylase / D-malate dehydrogenase: N018_15330.
  4-Hydroxy-2-oxoglutarate <=> Glyoxylate. 4-Hydroxy-2-oxoglutarate <=> Pyruvate + Glyoxylate (R00470, EC 4.1.3.42). Catalysed by 2-dehydro-3-deoxyphosphogluconate aldolase / (4S)-4-hydroxy-2-oxoglutarate aldolase: N018_20040.
  L-Asparagine <=> L-Aspartate. L-Asparagine + H2O <=> L-Aspartate + Ammonia (R00485, EC 3.5.1.1). Catalysed by L-asparaginase: N018_25515.
  Formamide <=> Ammonia. Formamide + H2O <=> Formate + Ammonia (R00524, EC 3.5.1.49). Catalysed by formamidase: amiF (N018_19820).
  L-Asparagine <=> L-Aspartate. ATP + L-Aspartate + L-Glutamine + H2O <=> AMP + Diphosphate + L-Asparagine + L-Glutamate (R00578, EC 6.3.5.4). Catalysed by asparagine synthase (glutamine-hydrolysing): N018_06715.

This pathway is Metabolic pathways - Pseudomonas syringae CC1557.
KEGG pathway psyr01100
